Cardiolipin Biosynthesis CL(20:5(5Z,8Z,11Z,14Z,17Z)/18:4(6Z,9Z,12Z,15Z)/16:1(9Z)/22:5(4Z,7Z,10Z,13Z,16Z)) (SMP0326851)

Organism: Mus musculus
Category: Metabolite Pathway / Metabolic

Description:
Cardiolipin (CL) is an important component of the inner mitochondrial membrane where it constitutes about 20% of the total lipid composition. It is essential for the optimal function of numerous enzymes that are involved in mitochondrial energy metabolism (Wikipedia). Cardiolipin biosynthesis occurs mainly in the mitochondria, but there also exists an alternative synthesis route for CDP-diacylglycerol that takes place in the endoplasmic reticulum. This second route may supplement this pathway. All membrane-localized enzymes are coloured dark green in the image. First, dihydroxyacetone phosphate (or glycerone phosphate) from glycolysis is used by the cytosolic enzyme glycerol-3-phosphate dehydrogenase [NAD(+)] to synthesize sn-glycerol 3-phosphate. Second, the mitochondrial outer membrane enzyme glycerol-3-phosphate acyltransferase esterifies an acyl-group to the sn-1 position of sn-glycerol 3-phosphate to form 1-acyl-sn-glycerol 3-phosphate (lysophosphatidic acid or LPA). Third, the enzyme 1-acyl-sn-glycerol-3-phosphate acyltransferase converts LPA into phosphatidic acid (PA or 1,2-diacyl-sn-glycerol 3-phosphate) by esterifying an acyl-group to the sn-2 position of the glycerol backbone. PA is then transferred to the inner mitochondrial membrane to continue cardiolipin synthesis. Fourth, magnesium-dependent phosphatidate cytidylyltransferase catalyzes the conversion of PA into CDP-diacylglycerol. Fifth, CDP-diacylglycerol--glycerol-3-phosphate 3-phosphatidyltransferase synthesizes phosphatidylglycerophosphate (PGP). Sixth, phosphatidylglycerophosphatase and protein-tyrosine phosphatase dephosphorylates PGP to form phosphatidylglycerol (PG). Last, cardiolipin synthase catalyzes the synthesis of cardiolipin by transferring a phosphatidyl group from a second CDP-diacylglycerol to PG. It requires a divalent metal cation cofactor.

Reactions among these elements:
1. Dihydroxyacetone phosphate + NADH => Glycerol 3-phosphate + NAD; catalyst: Glycerol-3-phosphate dehydrogenase [NAD(+)], cytoplasmic (Gpd1)
2. Eicosapentaenoyl-CoA + Glycerol 3-phosphate => Coenzyme A + LysoPA(20:5(5Z,8Z,11Z,14Z,17Z)/0:0); catalyst: Glycerol-3-phosphate acyltransferase (Gpam)

Proteins:
Glycerol-3-phosphate dehydrogenase [NAD(+)], cytoplasmic (Gpd1, P13707); Glycerol-3-phosphate dehydrogenase [NAD(+)], cytoplasmic (Gpd1, Q5DTS5); 1-Acyl-sn-glycerol-3-phosphate acyltransferase epsilon (Agpat5, Q9D1E8); 1-acyl-sn-glycerol-3-phosphate acyltransferase epsilon (Agpat5, Q8CGN6); Phosphatidate cytidylyltransferase 2 (Cds2, Q99L43); Phosphatidate cytidylyltransferase 2 (Cds2, Q6NSU1); CDP-diacylglycerol--glycerol-3-phosphate 3-phosphatidyltransferase, mitochondrial (Pgs1, Q8BHF7); CDP-diacylglycerol--glycerol-3-phosphate 3-phosphatidyltransferase, mitochondrial (Pgs1, Q8R4R7); Phosphatidylglycerophosphatase and protein-tyrosine phosphatase 1 (Ptpmt1, Q66GT5); Phosphatidylglycerophosphatase and protein-tyrosine phosphatase 1 (Ptpmt1, Q9D622); Glycerol-3-phosphate acyltransferase; Cardiolipin synthase

Genes in the diagram:
Gpam, Crls1

Metabolites:
CDP-DG(16:1(9Z)/22:5(4Z,7Z,10Z,13Z,16Z)); Coenzyme A; Cytidine monophosphate; Cytidine triphosphate; Dihydroxyacetone phosphate; Eicosapentaenoyl-CoA; Glycerol 3-phosphate; Hydrogen Ion; LysoPA(20:5(5Z,8Z,11Z,14Z,17Z)/0:0); NAD; NADH; PA(20:5(5Z,8Z,11Z,14Z,17Z)/18:4(6Z,9Z,12Z,15Z)); PG(16:0/16:0); Phosphate; Pyrophosphate; Stearidonoyl-CoA; Water

References:
PMID 3027100, PMID 3755721, PMID 3015943, PMID 1721057, PMID 16682971, PMID 16141072